A KEGG organism pathway
Organism: Francisella tularensis subsp. holarctica FTT_1 (Prokaryotes > Bacteria > other Gammaproteobacteria > Francisella)
Derived from the reference map by orthology, which does not show that the pathway is active here.

Interactions and regulation (reference wiring, genes placed by orthology):
* Key: -> activation, -| inhibition, => induced expression, =| repressed expression, --- binding, -+- dissociation, ..> indirect effect, -/- lost interaction, ... state change.
* DA46_1071 [acrA] --- DA46_1070 [acrB]
* the complex of DA46_1071 [acrA] + DA46_1070 [acrB] --- DA46_859 [tolC]
* lpxA -> KDO2-lipid A

Genes:
* DA46_1071: efflux transporter, RND family, MFP subunit [K03585]
* DA46_1070: acrB/AcrD/AcrF family protein [K18138]
* DA46_859: outer membrane efflux family protein [K12340]
* lpxA (DA46_147): acyl-[acyl-carrier-protein]-UDP-N-acetylglucosamine O-acyltransferase [K00677; EC 2.3.1.129]

Name of this pathway: Cationic antimicrobial peptide (CAMP) resistance - Francisella tularensis subsp. holarctica FTT_1
KEGG pathway ftc01503
Class: Human Diseases > Drug resistance: antimicrobial
